One subsystem of AGORA2 Bacillus pumilus ATCC 7061, a genome-scale metabolic model of Bacillus pumilus ATCC 7061, version 2.01: 5 reactions and 7 genes.

- L-cysteinylglycine + Water => L-cysteine + Glycine in the cytosol. Alanyl Aminopeptidase (Cys-Gly) (EC 3.4.11.1, 3.4.11.2, 3.4.11.23, 3.4.13.-, 3.4.13.18), encoded by (g.2139.peg.143 or g.2139.peg.2111) or (g.2139.peg.3460 or g.2139.peg.526) or g.2139.peg.1859. Rhea 28786; KEGG R00899; MetaNetX MNXR95828.
- 5-oxoprolinate + ATP + 2 Water => ADP + L-glutamate + proton + hydrogenphosphate in the cytosol. 5-Oxoproline Amidohydrolase (ATP-Hydrolysing) (Ir) (EC 3.5.2.9), encoded by g.2139.peg.1967. MetaNetX MNXR33124.
- L-3-Cyanoalanine + L-glutamate + proton <=> gamma-Glutamyl-beta-cyanoalanine + Water in the cytosol. (5-Glutamyl)-peptide:amino-acid 5-glutamyltransferase (EC 2.3.2.2), encoded by g.2139.peg.3865. MetaNetX MNXR74185.
- L-3-Cyanoalanine + L-glutamate + 2 proton => gamma-Glutamyl-3-aminopropiononitrile + Carbon dioxide + Water in the cytosol. (5-Glutamyl)-peptide:amino-acid 5-glutamyltransferase (EC 2.3.2.2), encoded by g.2139.peg.3865. MetaNetX MNXR79647.
- L-cysteinylglycine + L-glutamate => Reduced glutathione + Water in the cytosol. Gamma-glutamyltransferase (EC 2.3.2.2), encoded by g.2139.peg.3865. MetaNetX MNXR31648.

Subsystem: Glutathione metabolism